AGORA2 Escherichia coli BW2952: Phenylpropanoid biosynthesis
Organism: Escherichia coli BW2952
4 reactions and 2 genes.

1. Coniferyl aldehyde:NADP oxidoreductase (CALDHOR)
   Coniferaldehyde + H2O + NADP+ ⇌ Ferulate + 2 H+ + NADPH  (cytosol)
   Genes: BWG_RS05735 or WP_001299679.1

2. Coniferyl aldehyde:NAD oxidoreductase (CALDOR)
   Coniferaldehyde + H2O + NAD+ ⇌ Ferulate + 2 H+ + NADH  (cytosol)
   Genes: BWG_RS05735 or WP_001299679.1

3. sinapoyl aldehyde:NADP oxidoreductase (SALDOR)
   H2O + NADP+ + Sinapaldehyde ⇌ 2 H+ + NADPH + Sinapate  (cytosol)
   Genes: BWG_RS05735 or WP_001299679.1

4. sinapoyl aldehyde:NAD oxidoreductase (SPLALDOR)
   H2O + NAD+ + Sinapaldehyde ⇌ 2 H+ + NADH + Sinapate  (cytosol)
   Genes: WP_001299679.1 or BWG_RS05735

Genes: BWG_RS05735, WP_001299679.1